Pathway: Nucleotide metabolism - Lelliottia jeotgali
KEGG pathway lef01232
Organism: Lelliottia jeotgali (Prokaryotes > Bacteria > Enterobacteria > Lelliottia)
The steps and any description are KEGG's general ones. This genome's genes are matched to them by orthology.
Class: Pathway map

## Deoxyribonucleotide biosynthesis, ADP/GDP/CDP/UDP => dATP/dGTP/dCTP/dUTP (module M00053, complete in this genome)
1) ADP => dADP. dADP + Thioredoxin disulfide + H2O <=> Thioredoxin + ADP (R02017, EC 1.17.4.1). Catalysed by ribonucleoside-diphosphate reductase alpha chain: LJPFL01_2872, LJPFL01_3196; ribonucleoside-diphosphate reductase beta chain: LJPFL01_2873, LJPFL01_3197.
2) dADP <=> dATP. ATP + dADP <=> ADP + dATP (R01137, EC 2.7.4.6). Catalysed by nucleoside-diphosphate kinase: LJPFL01_3058.
3) New starting compound: GDP => dGDP. dGDP + Thioredoxin disulfide + H2O <=> GDP + Thioredoxin (R02019, EC 1.17.4.1). Catalysed by ribonucleoside-diphosphate reductase alpha chain: LJPFL01_2872, LJPFL01_3196; ribonucleoside-diphosphate reductase beta chain: LJPFL01_2873, LJPFL01_3197.
4) dGDP <=> dGTP. ATP + dGDP <=> ADP + dGTP (R01857, EC 2.7.4.6). Catalysed by nucleoside-diphosphate kinase: LJPFL01_3058.
5) New starting compound: CDP => dCDP. dCDP + Thioredoxin disulfide + H2O <=> Thioredoxin + CDP (R02024, EC 1.17.4.1). Catalysed by ribonucleoside-diphosphate reductase alpha chain: LJPFL01_2872, LJPFL01_3196; ribonucleoside-diphosphate reductase beta chain: LJPFL01_2873, LJPFL01_3197.
6) dCDP <=> dCTP. ATP + dCDP <=> ADP + dCTP (R02326, EC 2.7.4.6). Catalysed by nucleoside-diphosphate kinase: LJPFL01_3058.
7) New starting compound: UDP <=> dUDP. dUDP + Thioredoxin disulfide + H2O <=> Thioredoxin + UDP (R02018, EC 1.17.4.1). Catalysed by ribonucleoside-diphosphate reductase alpha chain: LJPFL01_2872, LJPFL01_3196; ribonucleoside-diphosphate reductase beta chain: LJPFL01_2873, LJPFL01_3197.
8) dUDP <=> dUTP. ATP + dUDP <=> ADP + dUTP (R02331, EC 2.7.4.6). Catalysed by nucleoside-diphosphate kinase: LJPFL01_3058.

## Pyrimidine deoxyribonucleotide biosynthesis, UDP => dTTP (module M00938, complete in this genome)
1) UDP <=> dUDP. Reaction R02018 (LJPFL01_2872, LJPFL01_3196, LJPFL01_2873, LJPFL01_3197), as in step 7 of module M00053.
2) dUDP <=> dUTP. Reaction R02331 (LJPFL01_3058), as in step 8 of module M00053.
3) dUTP => dUMP. dUTP + H2O <=> dUMP + Diphosphate (R02100, EC 3.6.1.23). Catalysed by dUTP diphosphatase: LJPFL01_0091.
4) dUMP => dTMP. dUMP + 5,10-Methylenetetrahydrofolate <=> Dihydrofolate + dTMP (R02101, EC 2.1.1.45). Catalysed by thymidylate synthase: LJPFL01_3333.
5) dTMP => dTDP. ATP + dTMP <=> ADP + dTDP (R02094, EC 2.7.4.9). Catalysed by dTMP kinase: LJPFL01_1634.
6) dTDP <=> dTTP. ATP + dTDP <=> ADP + dTTP (R02093, EC 2.7.4.6). Catalysed by nucleoside-diphosphate kinase: LJPFL01_3058.

## Guanine ribonucleotide biosynthesis, IMP => GDP,GTP (module M00050, complete in this genome)
1) IMP => Xanthosine 5'-phosphate. IMP + NAD+ + H2O <=> Xanthosine 5'-phosphate + NADH + H+ (R01130, EC 1.1.1.205). Catalysed by IMP dehydrogenase: LJPFL01_3047.
2) Xanthosine 5'-phosphate => GMP. ATP + Xanthosine 5'-phosphate + Ammonia <=> AMP + Diphosphate + GMP (R01230, EC 6.3.5.2). Catalysed by GMP synthase (glutamine-hydrolysing): LJPFL01_3046. Alternatively: ATP + Xanthosine 5'-phosphate + L-Glutamine + H2O <=> AMP + Diphosphate + GMP + L-Glutamate (R01231, EC 6.3.5.2). Catalysed by GMP synthase (glutamine-hydrolysing): LJPFL01_3046.
3) GMP <=> GDP. ATP + GMP <=> ADP + GDP (R00332, EC 2.7.4.8). Catalysed by guanylate kinase: LJPFL01_0083.
4) GDP <=> GTP. ATP + GDP <=> ADP + GTP (R00330, EC 2.7.4.6). Catalysed by nucleoside-diphosphate kinase: LJPFL01_3058.

## Pyrimidine ribonucleotide biosynthesis, UMP => UDP/UTP,CDP/CTP (module M00052, complete in this genome)
1) UMP <=> UDP. ATP + UMP <=> ADP + UDP (R00158, EC 2.7.4.22). Catalysed by uridylate kinase: LJPFL01_0798.
2) UDP <=> UTP. ATP + UDP <=> ADP + UTP (R00156, EC 2.7.4.6). Catalysed by nucleoside-diphosphate kinase: LJPFL01_3058.
3) UTP => CTP. ATP + UTP + Ammonia <=> ADP + Orthophosphate + CTP (R00571, EC 6.3.4.2). Catalysed by CTP synthase: LJPFL01_3294. Alternatively: ATP + UTP + L-Glutamine + H2O <=> ADP + Orthophosphate + CTP + L-Glutamate (R00573, EC 6.3.4.2). Catalysed by CTP synthase: LJPFL01_3294.
4) CTP <=> CDP. ATP + CDP <=> ADP + CTP (R00570, EC 2.7.4.6). Catalysed by nucleoside-diphosphate kinase: LJPFL01_3058.

## Adenine ribonucleotide biosynthesis, IMP => ADP,ATP (module M00049, complete in this genome)
1) IMP => N6-(1,2-Dicarboxyethyl)-AMP. GTP + IMP + L-Aspartate <=> GDP + Orthophosphate + N6-(1,2-Dicarboxyethyl)-AMP (R01135, EC 6.3.4.4). Catalysed by adenylosuccinate synthase: LJPFL01_0409.
2) N6-(1,2-Dicarboxyethyl)-AMP => AMP. N6-(1,2-Dicarboxyethyl)-AMP <=> Fumarate + AMP (R01083, EC 4.3.2.2). Catalysed by adenylosuccinate lyase: LJPFL01_1667.
3) AMP <=> ADP. ATP + AMP <=> 2 ADP (R00127, EC 2.7.4.3). Catalysed by adenylate kinase: LJPFL01_1038.
4) ADP <=> ATP. ATP + NDP <=> ADP + Nucleoside triphosphate (R00331, EC 2.7.4.6). Catalysed by nucleoside-diphosphate kinase: LJPFL01_3058.

## Adenine ribonucleotide degradation, AMP => Urate (module M00958, partly present)
1) AMP => IMP. Reaction R00181. No gene is listed for this step.
2) IMP => Inosine. IMP + H2O <=> Inosine + Orthophosphate (R01126, EC 3.1.3.5, 3.1.3.-). Catalysed by 5'-nucleotidase: LJPFL01_1244; 5'/3'-nucleotidase: LJPFL01_3264; 5'-nucleotidase / UDP-sugar diphosphatase: LJPFL01_1044; GMP/IMP 5'-nucleotidase: LJPFL01_3918.
3) From the substrate of step 1: AMP => Adenosine. AMP + H2O <=> Adenosine + Orthophosphate (R00183, EC 3.1.3.5). Catalysed by 5'-nucleotidase: LJPFL01_1244; 5'/3'-nucleotidase: LJPFL01_3264; 5'-nucleotidase / UDP-sugar diphosphatase: LJPFL01_1044.
4) Adenosine => Inosine. Adenosine + H2O <=> Inosine + Ammonia (R01560, EC 3.5.4.4). Catalysed by adenosine deaminase: LJPFL01_1885; purine-nucleoside/S-methyl-5'-thioadenosine phosphorylase / adenosine deaminase: LJPFL01_3128.
5) Inosine <=> Hypoxanthine. Inosine + Orthophosphate <=> Hypoxanthine + alpha-D-Ribose 1-phosphate (R01863, EC 2.4.2.1). Catalysed by purine-nucleoside phosphorylase: LJPFL01_0583; purine-nucleoside phosphorylase: LJPFL01_0622; purine-nucleoside/S-methyl-5'-thioadenosine phosphorylase / adenosine deaminase: LJPFL01_3128; purine/pyrimidine-nucleoside phosphorylase: LJPFL01_0935.
6) Hypoxanthine => Xanthine. Reaction R01768 or R01769. No gene is listed for this step.
7) Xanthine => Urate. Reaction R02103 or R02107. No gene is listed for this step.

## Guanine ribonucleotide degradation, GMP => Urate (module M00959, partly present)
1) GMP => Guanosine. GMP + H2O <=> Guanosine + Orthophosphate (R01227, EC 3.1.3.5, 3.1.3.-). Catalysed by 5'-nucleotidase: LJPFL01_1244; 5'/3'-nucleotidase: LJPFL01_3264; 5'-nucleotidase / UDP-sugar diphosphatase: LJPFL01_1044; GMP/IMP 5'-nucleotidase: LJPFL01_3918.
2) Guanosine <=> Guanine. Guanosine + Orthophosphate <=> Guanine + alpha-D-Ribose 1-phosphate (R02147, EC 2.4.2.1). Catalysed by purine-nucleoside phosphorylase: LJPFL01_0583; purine-nucleoside phosphorylase: LJPFL01_0622; purine-nucleoside/S-methyl-5'-thioadenosine phosphorylase / adenosine deaminase: LJPFL01_3128; purine/pyrimidine-nucleoside phosphorylase: LJPFL01_0935.
3) Guanine => Xanthine. Reaction R01676. No gene is listed for this step.
4) Xanthine => Urate. Reaction R02103 or R02107. No gene is listed for this step.

## Further reactions
  AMP => Adenine. AMP + H2O <=> Adenine + D-Ribose 5-phosphate (R00182, EC 3.2.2.4). Catalysed by AMP nucleosidase: LJPFL01_2683; pyrimidine/purine-5'-nucleotide nucleosidase: LJPFL01_3310.
  Adenine <=> AMP. AMP + Diphosphate <=> Adenine + 5-Phospho-alpha-D-ribose 1-diphosphate (R00190, EC 2.4.2.7). Catalysed by adenine phosphoribosyltransferase: LJPFL01_1033.
  Hypoxanthine => IMP. IMP + Diphosphate <=> Hypoxanthine + 5-Phospho-alpha-D-ribose 1-diphosphate (R01132, EC 2.4.2.8). Catalysed by hypoxanthine phosphoribosyltransferase: LJPFL01_0762.
  GMP => IMP. IMP + Ammonia + NADP+ <=> GMP + NADPH + H+ (R01134, EC 1.7.1.7). Catalysed by GMP reductase: LJPFL01_0739.
  dGTP => Deoxyguanosine. dGTP + H2O <=> Deoxyguanosine + Triphosphate (R01856, EC 3.1.5.1). Catalysed by dGTPase: LJPFL01_0789.
  dGMP => Deoxyguanosine. dGMP + H2O <=> Deoxyguanosine + Orthophosphate (R01968, EC 3.1.3.5, 3.1.3.89). Catalysed by 5'-nucleotidase: LJPFL01_1244; 5'/3'-nucleotidase: LJPFL01_3264; 5'-deoxynucleotidase: LJPFL01_2907; 5'-nucleotidase / UDP-sugar diphosphatase: LJPFL01_1044.
  Deoxyguanosine <=> Guanine. Deoxyguanosine + Orthophosphate <=> Guanine + 2-Deoxy-D-ribose 1-phosphate (R01969, EC 2.4.2.1). Catalysed by purine-nucleoside phosphorylase: LJPFL01_0583; purine-nucleoside phosphorylase: LJPFL01_0622.
  Guanine => GMP. GMP + Diphosphate <=> Guanine + 5-Phospho-alpha-D-ribose 1-diphosphate (R01229, EC 2.4.2.22, 2.4.2.8). Catalysed by hypoxanthine phosphoribosyltransferase: LJPFL01_0762; xanthine phosphoribosyltransferase: LJPFL01_0853.
  dGMP <=> dGDP. ATP + dGMP <=> ADP + dGDP (R02090, EC 2.7.4.8). Catalysed by guanylate kinase: LJPFL01_0083.
  CMP => Cytosine. CMP + H2O <=> Cytosine + D-Ribose 5-phosphate (R00510, EC 3.2.2.10). Catalysed by pyrimidine/purine-5'-nucleotide nucleosidase: LJPFL01_3310.
  Cytosine => Uracil. Cytosine + H2O <=> Uracil + Ammonia (R00974, EC 3.5.4.1). Catalysed by cytosine/creatinine deaminase: LJPFL01_3897.
  Uracil => UMP. UMP + Diphosphate <=> Uracil + 5-Phospho-alpha-D-ribose 1-diphosphate (R00966, EC 2.4.2.9). Catalysed by uracil phosphoribosyltransferase: LJPFL01_3038.
  UMP => Uridine. UMP + H2O <=> Uridine + Orthophosphate (R00963, EC 3.1.3.5, 3.1.3.-). Catalysed by 5'-nucleotidase: LJPFL01_1244; 5'/3'-nucleotidase: LJPFL01_3264; pyrimidine 5'-nucleotidase: LJPFL01_0611; 5'-nucleotidase / UDP-sugar diphosphatase: LJPFL01_1044.
  Uridine => UMP. ATP + Uridine <=> ADP + UMP (R00964, EC 2.7.1.48). Catalysed by uridine kinase: LJPFL01_2746.
  UMP => Uracil. UMP + H2O <=> Uracil + D-Ribose 5-phosphate (R12955, EC 3.2.2.10). Catalysed by pyrimidine/purine-5'-nucleotide nucleosidase: LJPFL01_3310.
  Uridine => UMP. GTP + Uridine <=> GDP + UMP (R00968, EC 2.7.1.48). Catalysed by uridine kinase: LJPFL01_2746.
  Uridine => Uracil. Uridine + H2O <=> Uracil + D-Ribose (R01080, EC 3.2.2.3, 3.2.2.8). Catalysed by pyrimidine-specific ribonucleoside hydrolase: LJPFL01_1232.
  Uridine <=> Uracil. Uridine + Orthophosphate <=> Uracil + alpha-D-Ribose 1-phosphate (R01876, EC 2.4.2.2, 2.4.2.3). Catalysed by uridine phosphorylase: LJPFL01_4078; purine/pyrimidine-nucleoside phosphorylase: LJPFL01_0935.
  CMP => Cytidine. CMP + H2O <=> Cytidine + Orthophosphate (R00511, EC 3.1.3.5, 3.1.3.-). Catalysed by 5'-nucleotidase: LJPFL01_1244; 5'/3'-nucleotidase: LJPFL01_3264; pyrimidine 5'-nucleotidase: LJPFL01_0611; 5'-nucleotidase / UDP-sugar diphosphatase: LJPFL01_1044.
  Cytidine => CMP. ATP + Cytidine <=> ADP + CMP (R00513, EC 2.7.1.48). Catalysed by uridine kinase: LJPFL01_2746.
  CMP <=> CDP. ATP + CMP <=> ADP + CDP (R00512, EC 2.7.4.25). Catalysed by CMP/dCMP kinase: LJPFL01_1468.
  Cytidine => CMP. GTP + Cytidine <=> GDP + CMP (R00517, EC 2.7.1.48). Catalysed by uridine kinase: LJPFL01_2746.
  Cytidine => Uridine. Cytidine + H2O <=> Uridine + Ammonia (R01878, EC 3.5.4.5). Catalysed by cytidine deaminase: LJPFL01_2809.
  Cytidine => Cytosine. Cytidine + H2O <=> Cytosine + D-Ribose (R02137, EC 3.2.2.8). Catalysed by pyrimidine-specific ribonucleoside hydrolase: LJPFL01_1232.
  Cytidine <=> Cytosine. Cytidine + Orthophosphate <=> Cytosine + alpha-D-Ribose 1-phosphate (R02296, EC 2.4.2.2). Catalysed by purine/pyrimidine-nucleoside phosphorylase: LJPFL01_0935.
  dCTP => dCMP. dCTP + H2O <=> dCMP + Diphosphate (R01668, EC 3.6.1.65). Catalysed by (d)CTP diphosphatase: LJPFL01_1716.
  dUMP => dUDP. ATP + dUMP <=> ADP + dUDP (R02098, EC 2.7.4.9). Catalysed by dTMP kinase: LJPFL01_1634.
  dUMP => Deoxyuridine. dUMP + H2O <=> Deoxyuridine + Orthophosphate (R02102, EC 3.1.3.5, 3.1.3.89, 3.1.3.-). Catalysed by 5'-nucleotidase: LJPFL01_1244; 5'/3'-nucleotidase: LJPFL01_3264; 5'-deoxynucleotidase: LJPFL01_2907; pyrimidine 5'-nucleotidase: LJPFL01_0611; 5'-nucleotidase / UDP-sugar diphosphatase: LJPFL01_1044.
  Deoxyuridine => dUMP. ATP + Deoxyuridine <=> ADP + dUMP (R02099, EC 2.7.1.21). Catalysed by thymidine kinase: LJPFL01_2347.
  dCMP => Deoxycytidine. dCMP + H2O <=> Deoxycytidine + Orthophosphate (R01664, EC 3.1.3.5, 3.1.3.89, 3.1.3.-). Catalysed by 5'-nucleotidase: LJPFL01_1244; 5'/3'-nucleotidase: LJPFL01_3264; 5'-deoxynucleotidase: LJPFL01_2907; pyrimidine 5'-nucleotidase: LJPFL01_0611; 5'-nucleotidase / UDP-sugar diphosphatase: LJPFL01_1044.
  dCMP <=> dCDP. ATP + dCMP <=> ADP + dCDP (R01665, EC 2.7.4.25). Catalysed by CMP/dCMP kinase: LJPFL01_1468.
  Deoxycytidine => Deoxyuridine. Deoxycytidine + H2O <=> Deoxyuridine + Ammonia (R02485, EC 3.5.4.5). Catalysed by cytidine deaminase: LJPFL01_2809.
  dCTP => dUTP. dCTP + H2O <=> dUTP + Ammonia (R02325, EC 3.5.4.13). Catalysed by dCTP deaminase: LJPFL01_2745.
  dTMP => Thymidine. dTMP + H2O <=> Thymidine + Orthophosphate (R01569, EC 3.1.3.5, 3.1.3.89, 3.1.3.-). Catalysed by 5'-nucleotidase: LJPFL01_1244; 5'/3'-nucleotidase: LJPFL01_3264; 5'-deoxynucleotidase: LJPFL01_2907; pyrimidine 5'-nucleotidase: LJPFL01_0611; 5'-nucleotidase / UDP-sugar diphosphatase: LJPFL01_1044.
  Thymidine => dTMP. ATP + Thymidine <=> ADP + dTMP (R01567, EC 2.7.1.21). Catalysed by thymidine kinase: LJPFL01_2347.
  dTMP => Thymine. dTMP + H2O <=> Thymine + 2-Deoxy-D-ribose 1-phosphate (R12956, EC 3.2.2.10). Catalysed by pyrimidine/purine-5'-nucleotide nucleosidase: LJPFL01_3310.
  Thymidine <=> Thymine. Thymidine + Orthophosphate <=> Thymine + 2-Deoxy-D-ribose 1-phosphate (R01570, EC 2.4.2.2, 2.4.2.4). Catalysed by thymidine phosphorylase: LJPFL01_0620; purine/pyrimidine-nucleoside phosphorylase: LJPFL01_0935.
  dTTP => dTMP. dTTP + H2O <=> dTMP + Diphosphate (R11323, EC 3.6.1.9, 3.6.1.-). Catalysed by nucleoside triphosphate diphosphatase: LJPFL01_3295; nucleoside triphosphate pyrophosphatase: LJPFL01_3789.
  Inosine <=> IMP. ATP + Inosine <=> ADP + IMP (R01131, EC 2.7.1.73). Catalysed by inosine kinase: LJPFL01_1040.
  Adenosine <=> Adenine. Adenosine + Orthophosphate <=> Adenine + alpha-D-Ribose 1-phosphate (R01561, EC 2.4.2.1). Catalysed by purine-nucleoside phosphorylase: LJPFL01_0583; purine-nucleoside phosphorylase: LJPFL01_0622; purine-nucleoside/S-methyl-5'-thioadenosine phosphorylase / adenosine deaminase: LJPFL01_3128; purine/pyrimidine-nucleoside phosphorylase: LJPFL01_0935.
  Xanthine => Xanthosine 5'-phosphate. Xanthosine 5'-phosphate + Diphosphate <=> Xanthine + 5-Phospho-alpha-D-ribose 1-diphosphate (R02142, EC 2.4.2.22, 2.4.2.8). Catalysed by hypoxanthine phosphoribosyltransferase: LJPFL01_0762; xanthine phosphoribosyltransferase: LJPFL01_0853.
  Xanthosine 5'-phosphate => Xanthosine. Xanthosine 5'-phosphate + H2O <=> Xanthosine + Orthophosphate (R02719, EC 3.1.3.5). Catalysed by 5'-nucleotidase: LJPFL01_1244; 5'/3'-nucleotidase: LJPFL01_3264; 5'-nucleotidase / UDP-sugar diphosphatase: LJPFL01_1044.
  Xanthosine <=> Xanthine. Xanthosine + Orthophosphate <=> Xanthine + alpha-D-Ribose 1-phosphate (R02297, EC 2.4.2.1). Catalysed by purine-nucleoside phosphorylase: LJPFL01_0583; purine-nucleoside phosphorylase: LJPFL01_0622; purine/pyrimidine-nucleoside phosphorylase: LJPFL01_0935.
  ATP => AMP. ATP + H2O <=> AMP + Diphosphate (R00087, EC 3.6.1.9). Catalysed by nucleoside triphosphate diphosphatase: LJPFL01_3295.
  ATP => dATP. ATP + Formate <=> dATP + CO2 + H2O (R11634, EC 1.1.98.6). Catalysed by ribonucleoside-triphosphate reductase (formate): LJPFL01_0485.
  GTP => GMP. GTP + H2O <=> GMP + Diphosphate (R00426, EC 3.6.1.9). Catalysed by nucleoside triphosphate diphosphatase: LJPFL01_3295.
  GTP => dGTP. GTP + Formate <=> dGTP + CO2 + H2O (R11633, EC 1.1.98.6). Catalysed by ribonucleoside-triphosphate reductase (formate): LJPFL01_0485.
  UTP => UMP. UTP + H2O <=> UMP + Diphosphate (R00662, EC 3.6.1.9, 3.6.1.-). Catalysed by nucleoside triphosphate diphosphatase: LJPFL01_3295; nucleoside triphosphate pyrophosphatase: LJPFL01_3789; UTP pyrophosphatase: LJPFL01_3643.
  UTP => dUTP. UTP + Formate <=> dUTP + CO2 + H2O (R11635, EC 1.1.98.6). Catalysed by ribonucleoside-triphosphate reductase (formate): LJPFL01_0485.
  CTP => CMP. CTP + H2O <=> CMP + Diphosphate (R00515, EC 3.6.1.65, 3.6.1.9, 3.6.1.-). Catalysed by nucleoside triphosphate diphosphatase: LJPFL01_3295; nucleoside triphosphate pyrophosphatase: LJPFL01_3789; (d)CTP diphosphatase: LJPFL01_1716.
  CTP => dCTP. CTP + Formate <=> dCTP + CO2 + H2O (R11636, EC 1.1.98.6). Catalysed by ribonucleoside-triphosphate reductase (formate): LJPFL01_0485.
  Guanosine <=> GMP. ATP + Guanosine <=> ADP + GMP (R01228, EC 2.7.1.73). Catalysed by inosine kinase: LJPFL01_1040.
  XTP => Xanthosine 5'-phosphate. XTP + H2O <=> Xanthosine 5'-phosphate + Diphosphate (R02720, EC 3.6.1.66). Catalysed by XTP/dITP diphosphohydrolase: LJPFL01_3435.
  dIDP <=> dITP. ATP + dIDP <=> ADP + dITP (R03530, EC 2.7.4.6). Catalysed by nucleoside-diphosphate kinase: LJPFL01_3058.
  dITP => 2'-Deoxyinosine 5'-phosphate. dITP + H2O <=> 2'-Deoxyinosine 5'-phosphate + Diphosphate (R03531, EC 3.6.1.66). Catalysed by XTP/dITP diphosphohydrolase: LJPFL01_3435.
  2'-Deoxyinosine 5'-phosphate => Deoxyinosine. 2'-Deoxyinosine 5'-phosphate + H2O <=> Deoxyinosine + Orthophosphate (R12958, EC 3.1.3.5, 3.1.3.89). Catalysed by 5'-nucleotidase: LJPFL01_1244; 5'/3'-nucleotidase: LJPFL01_3264; 5'-deoxynucleotidase: LJPFL01_2907; 5'-nucleotidase / UDP-sugar diphosphatase: LJPFL01_1044.
  Deoxyinosine <=> Hypoxanthine. Deoxyinosine + Orthophosphate <=> Hypoxanthine + 2-Deoxy-D-ribose 1-phosphate (R02748, EC 2.4.2.1). Catalysed by purine-nucleoside phosphorylase: LJPFL01_0583; purine-nucleoside phosphorylase: LJPFL01_0622.
  XTP => XDP. XTP + H2O <=> XDP + Orthophosphate (R12589, EC 3.6.1.73). Catalysed by inosine/xanthosine triphosphatase: LJPFL01_0633.
  ITP => IDP. ITP + H2O <=> IDP + Orthophosphate (R00719, EC 3.6.1.73). Catalysed by inosine/xanthosine triphosphatase: LJPFL01_0633.
  IDP <=> ITP. ATP + IDP <=> ADP + ITP (R00722, EC 2.7.4.6). Catalysed by nucleoside-diphosphate kinase: LJPFL01_3058.
  dAMP <=> dADP. ATP + dAMP <=> ADP + dADP (R01547, EC 2.7.4.3). Catalysed by adenylate kinase: LJPFL01_1038.
  dAMP => Deoxyadenosine. dAMP + H2O <=> Deoxyadenosine + Orthophosphate (R02088, EC 3.1.3.5, 3.1.3.89). Catalysed by 5'-nucleotidase: LJPFL01_1244; 5'/3'-nucleotidase: LJPFL01_3264; 5'-deoxynucleotidase: LJPFL01_2907; 5'-nucleotidase / UDP-sugar diphosphatase: LJPFL01_1044.
  Deoxyadenosine => Deoxyinosine. Deoxyadenosine + H2O <=> Deoxyinosine + Ammonia (R02556, EC 3.5.4.4). Catalysed by adenosine deaminase: LJPFL01_1885.
  Deoxyadenosine <=> Adenine. Deoxyadenosine + Orthophosphate <=> Adenine + 2-Deoxy-D-ribose 1-phosphate (R02557, EC 2.4.2.1). Catalysed by purine-nucleoside phosphorylase: LJPFL01_0583; purine-nucleoside phosphorylase: LJPFL01_0622.

## Modules complete in this genome
  Adenine ribonucleotide biosynthesis, IMP => ADP,ATP (M00049)
  Guanine ribonucleotide biosynthesis, IMP => GDP,GTP (M00050)
  Pyrimidine ribonucleotide biosynthesis, UMP => UDP/UTP,CDP/CTP (M00052)
  Deoxyribonucleotide biosynthesis, ADP/GDP/CDP/UDP => dATP/dGTP/dCTP/dUTP (M00053)
  Pyrimidine deoxyribonucleotide biosynthesis, UDP => dTTP (M00938)
